Pathway: Biosynthesis of secondary metabolites - Zygosaccharomyces rouxii (part 2 of 3)
KEGG pathway zro01110
Organism: Zygosaccharomyces rouxii (Eukaryotes > Fungi > Ascomycetes > Saccharomycetes)
Projected from a reference pathway through KEGG orthologs, so not all of it need apply to this organism.

Pantothenate biosynthesis, valine/L-aspartate => pantothenate (module M00119, partly present):
4) New starting compound: L-Aspartate <=> beta-Alanine. L-Aspartate <=> beta-Alanine + CO2 (R00489, EC 4.1.1.15). Catalysed by glutamate decarboxylase: ZYRO0F12826g.
5) (R)-Pantoate + beta-Alanine <=> Pantothenate. ATP + (R)-Pantoate + beta-Alanine <=> AMP + Diphosphate + Pantothenate (R02473, EC 6.3.2.1). Catalysed by pantoate--beta-alanine ligase: ZYRO0G06732g.

Ornithine-ammonia cycle (module M00978, partly present):
1) Ammonia <=> L-Glutamine. ATP + L-Glutamate + Ammonia <=> ADP + Orthophosphate + L-Glutamine (R00253, EC 6.3.1.2). Catalysed by glutamine synthetase: ZYRO0G17204g.
2) L-Glutamine <=> Carbamoyl phosphate. 2 ATP + L-Glutamine + HCO3- + H2O <=> 2 ADP + Orthophosphate + L-Glutamate + Carbamoyl phosphate (R00575, EC 6.3.5.5). Catalysed by carbamoyl-phosphate synthase large subunit: ZYRO0G18128g; carbamoyl-phosphate synthase small subunit: ZYRO0F12276g; carbamoyl-phosphate synthase / aspartate carbamoyltransferase: ZYRO0D03300g.
3) Carbamoyl phosphate <=> L-Citrulline. Carbamoyl phosphate + L-Ornithine <=> Orthophosphate + L-Citrulline (R01398, EC 2.1.3.3). Catalysed by ornithine carbamoyltransferase: ZYRO0G15092g.
4) L-Citrulline <=> N-(L-Arginino)succinate. ATP + L-Citrulline + L-Aspartate <=> AMP + Diphosphate + N-(L-Arginino)succinate (R01954, EC 6.3.4.5). Catalysed by argininosuccinate synthase: ZYRO0A05368g.
5) N-(L-Arginino)succinate <=> L-Arginine. N-(L-Arginino)succinate <=> Fumarate + L-Arginine (R01086, EC 4.3.2.1). Catalysed by argininosuccinate lyase: ZYRO0G00748g.
6) L-Arginine <=> CO2 + Ammonia. Reaction R13308. No gene is listed for this step.

Further reactions:
  Cycloartenol <=> 24-Methylidenecycloartanol. Cycloartenol + S-Adenosyl-L-methionine <=> 24-Methylidenecycloartanol + S-Adenosyl-L-homocysteine (R07481, EC 2.1.1.41). Catalysed by sterol 24-C-methyltransferase: ZYRO0D12606g.
  Obtusifoliol <=> 4alpha-Methyl-5alpha-ergosta-8,14,24(28)-trien-3beta-ol. Obtusifoliol + 3 [Reduced NADPH---hemoprotein reductase] + 3 Oxygen <=> 4alpha-Methyl-5alpha-ergosta-8,14,24(28)-trien-3beta-ol + Formate + 3 [Oxidized NADPH---hemoprotein reductase] + 4 H2O (R05731, EC 1.14.14.154). Catalysed by sterol 14alpha-demethylase: ZYRO0D14036g.
  4alpha-Methyl-5alpha-ergosta-8,14,24(28)-trien-3beta-ol <=> 4alpha-Methylfecosterol. 4alpha-Methyl-5alpha-ergosta-8,14,24(28)-trien-3beta-ol + NADPH + H+ <=> 4alpha-Methylfecosterol + NADP+ (R07483, EC 1.3.1.70). Catalysed by Delta14-sterol reductase: ZYRO0B06754g.
  Delta7-Avenasterol <=> 5-Dehydroavenasterol. Delta7-Avenasterol + 2 Ferrocytochrome b5 + Oxygen + 2 H+ <=> 5-Dehydroavenasterol + 2 Ferricytochrome b5 + 2 H2O (R07486, EC 1.14.19.20). Catalysed by Delta7-sterol 5-desaturase: ZYRO0F03212g.
  OPC8-CoA <=> trans-2-Enoyl-OPC8-CoA. OPC8-CoA + FAD <=> trans-2-Enoyl-OPC8-CoA + FADH2 (R07888, EC 1.3.3.6). Catalysed by acyl-CoA oxidase: ZYRO0E08338g.
  3-Oxo-OPC8-CoA <=> OPC6-CoA. OPC6-CoA + Acetyl-CoA <=> CoA + 3-Oxo-OPC8-CoA (R07891, EC 2.3.1.16). Catalysed by acetyl-CoA acyltransferase 1: ZYRO0B16676g.
  OPC6-CoA <=> trans-2-Enoyl-OPC6-CoA. OPC6-CoA + FAD <=> trans-2-Enoyl-OPC6-CoA + FADH2 (R07892, EC 1.3.3.6). Catalysed by acyl-CoA oxidase: ZYRO0E08338g.
  3-Oxo-OPC6-CoA <=> OPC4-CoA. OPC4-CoA + Acetyl-CoA <=> CoA + 3-Oxo-OPC6-CoA (R07895, EC 2.3.1.16). Catalysed by acetyl-CoA acyltransferase 1: ZYRO0B16676g.
  OPC4-CoA <=> trans-2-Enoyl-OPC4-CoA. OPC4-CoA + FAD <=> trans-2-Enoyl-OPC4-CoA + FADH2 (R07896, EC 1.3.3.6). Catalysed by acyl-CoA oxidase: ZYRO0E08338g.
  3-Oxo-OPC4-CoA <=> (+)-7-Isojasmonic acid CoA. (+)-7-Isojasmonic acid CoA + Acetyl-CoA <=> CoA + 3-Oxo-OPC4-CoA (R07899, EC 2.3.1.16). Catalysed by acetyl-CoA acyltransferase 1: ZYRO0B16676g.
  trans-Anhydromevalonate 5-phosphate <=> Isopentenyl phosphate. trans-Anhydromevalonate 5-phosphate <=> Isopentenyl phosphate + CO2 (R12895, EC 4.1.1.126). Catalysed by flavin prenyltransferase: ZYRO0E10406g.
  L-Glutamate <=> L-Glutamyl-tRNA(Glu). tRNA(Glu) + L-Glutamate + ATP <=> L-Glutamyl-tRNA(Glu) + Diphosphate + AMP (R05578, EC 6.1.1.17). Catalysed by glutamyl-tRNA synthetase: ZYRO0D05808g, ZYRO0E09570g.
  4-Hydroxybenzoate + all-trans-Polyprenyl diphosphate <=> 4-Hydroxy-3-polyprenylbenzoate. all-trans-Polyprenyl diphosphate + 4-Hydroxybenzoate <=> 4-Hydroxy-3-polyprenylbenzoate + Diphosphate (R05000, EC 2.5.1.39). Catalysed by 4-hydroxybenzoate polyprenyltransferase: ZYRO0D17248g.
  4-Hydroxy-3-polyprenylbenzoate <=> 2-Polyprenylphenol. 2-Polyprenylphenol + CO2 <=> 4-Hydroxy-3-polyprenylbenzoate (R04985, EC 4.1.1.98). Catalysed by flavin prenyltransferase: ZYRO0E10406g.
  2-Methoxy-6-all-trans-polyprenyl-1,4-benzoquinol <=> 5-Methoxy-2-methyl-3-(all-trans-polyprenyl)benzene-1,4-diol. S-Adenosyl-L-methionine + 2-Methoxy-6-all-trans-polyprenyl-1,4-benzoquinol <=> S-Adenosyl-L-homocysteine + 5-Methoxy-2-methyl-3-(all-trans-polyprenyl)benzene-1,4-diol (R09737, EC 2.1.1.201). Catalysed by 2-methoxy-6-polyprenyl-1,4-benzoquinol methylase: ZYRO0G14036g.
  D-Fructose 6-phosphate <=> D-Mannose 6-phosphate. D-Mannose 6-phosphate <=> D-Fructose 6-phosphate (R00772, EC 5.3.1.8). Catalysed by mannose-6-phosphate isomerase: ZYRO0D09526g.
  D-Mannose 6-phosphate <=> D-Mannose 1-phosphate (R01818, EC 5.4.2.8). Catalysed by phosphomannomutase: ZYRO0F02420g.
  D-Mannose 1-phosphate <=> GDP-mannose. GTP + D-Mannose 1-phosphate <=> Diphosphate + GDP-mannose (R00885, EC 2.7.7.13). Catalysed by mannose-1-phosphate guanylyltransferase: ZYRO0B07150g.
  L-Methionine <=> S-Adenosyl-L-methionine. Orthophosphate + Diphosphate + S-Adenosyl-L-methionine <=> ATP + L-Methionine + H2O (R00177, EC 2.5.1.6). Catalysed by S-adenosylmethionine synthetase: ZYRO0F17248g.
  Amylose <=> Starch (R02110, EC 2.4.1.18). Catalysed by 1,4-alpha-glucan branching enzyme: ZYRO0E03828g.
  L-Arogenate <=> L-Phenylalanine. L-Arogenate <=> L-Phenylalanine + H2O + CO2 (R00691, EC 4.2.1.51). Catalysed by prephenate dehydratase: ZYRO0C03036g.
  O-Acetyl-L-serine + Hydrogen sulfide <=> L-Cysteine. O-Acetyl-L-serine + Hydrogen sulfide <=> L-Cysteine + Acetate (R00897, EC 2.5.1.47). Catalysed by cysteine synthase: ZYRO0G11198g, ZYRO0G20834g; O-acetylhomoserine/O-acetylserine sulfhydrylase: ZYRO0G22198g.
  trans,trans-Farnesyl diphosphate <=> ditrans,polycis-Polyprenyl diphosphate. trans,trans-Farnesyl diphosphate + n Isopentenyl diphosphate <=> ditrans,polycis-Polyprenyl diphosphate + n Diphosphate (R05556, EC 2.5.1.87). Catalysed by ditrans,polycis-polyprenyl diphosphate synthase: ZYRO0A04598g, ZYRO0G02662g; dehydrodolichyl diphosphate syntase complex subunit NUS1: ZYRO0F05764g.
  trans,trans-Farnesyl diphosphate <=> all-trans-Hexaprenyl diphosphate. trans,trans-Farnesyl diphosphate + 3 Isopentenyl diphosphate <=> all-trans-Hexaprenyl diphosphate + 3 Diphosphate (R09245, EC 2.5.1.83). Catalysed by hexaprenyl diphosphate synthase: ZYRO0A04620g.
  trans,trans-Farnesyl diphosphate <=> S-Farnesyl protein. trans,trans-Farnesyl diphosphate + Protein-cysteine <=> S-Farnesyl protein + Diphosphate (R09844, EC 2.5.1.58). Catalysed by protein farnesyltransferase subunit beta: ZYRO0A07898g; protein farnesyltransferase/geranylgeranyltransferase type-1 subunit alpha: ZYRO0D00660g.
  S-Farnesyl protein <=> Protein C-terminal S-farnesyl-L-cysteine. S-Farnesyl protein + H2O <=> Protein C-terminal S-farnesyl-L-cysteine + Peptide (R09845, EC 3.4.24.84). Catalysed by STE24 endopeptidase: ZYRO0D01892g; intramembrane prenyl-peptidase: ZYRO0G14014g.
  Protein C-terminal S-farnesyl-L-cysteine <=> Protein C-terminal S-farnesyl-L-cysteine methyl ester. S-Adenosyl-L-methionine + Protein C-terminal S-farnesyl-L-cysteine <=> S-Adenosyl-L-homocysteine + Protein C-terminal S-farnesyl-L-cysteine methyl ester (R04496, EC 2.1.1.100). Catalysed by protein-S-isoprenylcysteine O-methyltransferase: ZYRO0D12100g.
  Lanosterol <=> 4,4-Dimethyl-5alpha-cholesta-8,14,24-trien-3beta-ol. Lanosterol + 6 Reduced ferredoxin + 6 H+ + 3 Oxygen <=> 4,4-Dimethyl-5alpha-cholesta-8,14,24-trien-3beta-ol + Formate + 6 Oxidized ferredoxin + 4 H2O (R12323, EC 1.14.15.36). Catalysed by sterol 14alpha-demethylase: ZYRO0D14036g.
  Acyl-carrier protein + Malonyl-CoA <=> Malonyl-[acyl-carrier protein]. Malonyl-CoA + Acyl-carrier protein <=> CoA + Malonyl-[acyl-carrier protein] (R01626, EC 2.3.1.39). Catalysed by [acyl-carrier-protein] S-malonyltransferase: ZYRO0F06578g.
  Acetyl-CoA <=> Malonyl-CoA. ATP + Acetyl-CoA + HCO3- <=> ADP + Orthophosphate + Malonyl-CoA (R00742, EC 6.4.1.2). Catalysed by acetyl-CoA carboxylase / biotin carboxylase 1: ZYRO0D08910g.
  Acetaldehyde <=> Acetate. Acetaldehyde + NAD+ + H2O <=> Acetate + NADH + H+ (R00710, EC 1.2.1.3). Catalysed by aldehyde dehydrogenase (NAD+): ZYRO0A07216g, ZYRO0A07238g, ZYRO0C00484g, ZYRO0C08646g.
  Acetate <=> Acetyl-CoA. ATP + Acetate + CoA <=> AMP + Diphosphate + Acetyl-CoA (R00235, EC 6.2.1.1). Catalysed by acetyl-CoA synthetase: ZYRO0C00682g, ZYRO0F14410g.
  Propanoyl-CoA + Acetyl-CoA <=> 2-Methylacetoacetyl-CoA. Propanoyl-CoA + Acetyl-CoA <=> CoA + 2-Methylacetoacetyl-CoA (R00927, EC 2.3.1.16). Catalysed by acetyl-CoA acyltransferase 1: ZYRO0B16676g.
  Very-long-chain acyl-CoA + Malonyl-CoA <=> Very-long-chain 3-oxoacyl-CoA. Very-long-chain acyl-CoA + Malonyl-CoA <=> Very-long-chain 3-oxoacyl-CoA + CO2 + CoA (R10825, EC 2.3.1.199). Catalysed by fatty acid elongase 2: ZYRO0C17842g; fatty acid elongase 3: ZYRO0B07458g.
  Malonyl-CoA <=> Dodecanoyl-[acyl-carrier protein]. Malonyl-CoA + Acetyl-CoA <=> Dodecanoyl-[acyl-carrier protein] (R11671). Catalysed by 3-oxoacyl-[acyl-carrier protein] reductase: ZYRO0E06732g; [acyl-carrier-protein] S-malonyltransferase: ZYRO0F06578g.
  4-Hydroxybenzoate + all-trans-Nonaprenyl diphosphate <=> 3-Nonaprenyl-4-hydroxybenzoate. all-trans-Nonaprenyl diphosphate + 4-Hydroxybenzoate <=> Diphosphate + 3-Nonaprenyl-4-hydroxybenzoate (R07273, EC 2.5.1.39). Catalysed by 4-hydroxybenzoate polyprenyltransferase: ZYRO0D17248g.
  L-Phenylalanine <=> Phenylpyruvate. L-Phenylalanine + Pyruvate <=> Phenylpyruvate + L-Alanine (R00692, EC 2.6.1.58). Catalysed by aromatic amino acid aminotransferase II: ZYRO0G05346g.
  L-Aspartate <=> Oxaloacetate. L-Aspartate + 2-Oxoglutarate <=> Oxaloacetate + L-Glutamate (R00355, EC 2.6.1.1). Catalysed by aspartate aminotransferase, cytoplasmic: ZYRO0B09350g; aspartate aminotransferase, mitochondrial: ZYRO0G03278g.
  Oxaloacetate <=> Phosphoenolpyruvate. ATP + Oxaloacetate <=> ADP + Phosphoenolpyruvate + CO2 (R00341, EC 4.1.1.49). Catalysed by phosphoenolpyruvate carboxykinase (ATP): ZYRO0B16456g.
  Pyruvate <=> Phosphoenolpyruvate. ATP + Pyruvate <=> ADP + Phosphoenolpyruvate (R00200, EC 2.7.1.40). Catalysed by pyruvate kinase: ZYRO0D04686g.
  Pyruvate <=> Acetyl-CoA. Pyruvate + CoA + NAD+ <=> Acetyl-CoA + CO2 + NADH + H+ (R00209, EC 1.2.1.104). Catalysed by pyruvate dehydrogenase E1 component subunit alpha: ZYRO0C02024g; pyruvate dehydrogenase E1 component subunit beta: ZYRO0A09196g; dihydrolipoyl dehydrogenase: ZYRO0F03542g; pyruvate dehydrogenase E2 component (dihydrolipoyllysine-residue acetyltransferase): ZYRO0A01144g.
  4-Coumarate <=> 4-Hydroxystyrene. 4-Coumarate <=> 4-Hydroxystyrene + CO2 (R02952, EC 4.1.1.102). Catalysed by flavin prenyltransferase: ZYRO0E10406g.
  Dopamine <=> 3,4-Dihydroxyphenylacetaldehyde. Dopamine + H2O + Oxygen <=> 3,4-Dihydroxyphenylacetaldehyde + Ammonia + Hydrogen peroxide (R04300, EC 1.4.3.21). Catalysed by primary-amine oxidase: ZYRO0B02112g.
  L-Tyrosine <=> 3-(4-Hydroxyphenyl)pyruvate. L-Tyrosine + 2-Oxoglutarate <=> 3-(4-Hydroxyphenyl)pyruvate + L-Glutamate (R00734, EC 2.6.1.1, 2.6.1.5, 2.6.1.57, 2.6.1.9). Catalysed by histidinol-phosphate aminotransferase: ZYRO0A01672g; aromatic amino acid aminotransferase I / 2-aminoadipate transaminase: ZYRO0C06028g; aromatic amino acid aminotransferase II: ZYRO0G05346g; aspartate aminotransferase, cytoplasmic: ZYRO0B09350g; aspartate aminotransferase, mitochondrial: ZYRO0G03278g.
  L-Tyrosine <=> 3-(4-Hydroxyphenyl)pyruvate. L-Tyrosine + Pyruvate <=> 3-(4-Hydroxyphenyl)pyruvate + L-Alanine (R09254, EC 2.6.1.58). Catalysed by aromatic amino acid aminotransferase II: ZYRO0G05346g.
  Geranylgeranyl diphosphate <=> all-trans-Hexaprenyl diphosphate. Geranylgeranyl diphosphate + 2 Isopentenyl diphosphate <=> all-trans-Hexaprenyl diphosphate + 2 Diphosphate (R09246, EC 2.5.1.82). Catalysed by hexaprenyl diphosphate synthase: ZYRO0A04620g.
  Dimethylallyl diphosphate <=> tRNA containing 6-isopentenyladenosine. Dimethylallyl diphosphate + tRNA adenine <=> Diphosphate + tRNA containing 6-isopentenyladenosine (R01122, EC 2.5.1.75). Catalysed by tRNA dimethylallyltransferase: ZYRO0F09460g.
  Menaquinone <=> Menaquinol. Menaquinone + H+ + NADH <=> Menaquinol + NAD+ (R02964, EC 1.6.5.2). Catalysed by NAD(P)H dehydrogenase (quinone): ZYRO0A03124g, ZYRO0A03190g, ZYRO0E04312g.
  Phylloquinol <=> Phylloquinone. Phylloquinone + NADH + H+ <=> Phylloquinol + NAD+ (R03816, EC 1.6.5.2). Catalysed by NAD(P)H dehydrogenase (quinone): ZYRO0A03124g, ZYRO0A03190g, ZYRO0E04312g.
  L-Glutamate <=> 2-Oxoglutarate. 2 L-Glutamate + NAD+ <=> L-Glutamine + 2-Oxoglutarate + NADH + H+ (R00093, EC 1.4.1.14). Catalysed by glutamate synthase (NADH): ZYRO0B02596g.
  2-Oxoglutarate <=> (R)-2-Hydroxybutane-1,2,4-tricarboxylate. Acetyl-CoA + H2O + 2-Oxoglutarate <=> (R)-2-Hydroxybutane-1,2,4-tricarboxylate + CoA (R00271, EC 2.3.3.14). Catalysed by homocitrate synthase: ZYRO0A13222g, ZYRO0C09416g.
  (R)-2-Hydroxybutane-1,2,4-tricarboxylate <=> (Z)-But-1-ene-1,2,4-tricarboxylate. (R)-2-Hydroxybutane-1,2,4-tricarboxylate <=> (Z)-But-1-ene-1,2,4-tricarboxylate + H2O (R03444, EC 4.2.1.-). Catalysed by homoaconitase: ZYRO0C17974g.
  2-Oxoglutarate <=> Succinyl-CoA. 2-Oxoglutarate + CoA + NAD+ <=> Succinyl-CoA + CO2 + NADH + H+ (R08549, EC 1.2.1.105). Catalysed by 2-oxoglutarate dehydrogenase E1 component: ZYRO0A01386g; dihydrolipoyl dehydrogenase: ZYRO0F03542g; 2-oxoglutarate dehydrogenase E2 component (dihydrolipoamide succinyltransferase): ZYRO0F10494g.
  L-Glutamate <=> L-Glutamyl 5-phosphate. ATP + L-Glutamate <=> ADP + L-Glutamyl 5-phosphate (R00239, EC 2.7.2.11). Catalysed by glutamate 5-kinase: ZYRO0C13794g.
  L-Glutamate <=> N-Acetyl-L-glutamate. Acetyl-CoA + L-Glutamate <=> CoA + N-Acetyl-L-glutamate (R00259, EC 2.3.1.1). Catalysed by amino-acid N-acetyltransferase: ZYRO0G21142g; glutamate N-acetyltransferase / amino-acid N-acetyltransferase: ZYRO0E01232g.
  N-Acetyl-L-glutamate <=> N-Acetyl-L-glutamate 5-phosphate. ATP + N-Acetyl-L-glutamate <=> ADP + N-Acetyl-L-glutamate 5-phosphate (R02649, EC 2.7.2.8). Catalysed by N-acetyl-gamma-glutamyl-phosphate reductase / acetylglutamate kinase: ZYRO0C08404g.
  Uroporphyrinogen I <=> Coproporphyrinogen I. Uroporphyrinogen I <=> Coproporphyrinogen I + 4 CO2 (R04972, EC 4.1.1.37). Catalysed by uroporphyrinogen decarboxylase: ZYRO0G12518g.
  Coproporphyrinogen III <=> Coproporphyrin III. Coproporphyrinogen III + 3 Oxygen <=> Coproporphyrin III + 3 Hydrogen peroxide (R04178, EC 1.3.3.15). Catalysed by protoporphyrinogen/coproporphyrinogen III oxidase: ZYRO0D15202g.
  Heme <=> Heme O. Heme + H2O + trans,trans-Farnesyl diphosphate <=> Heme O + Diphosphate (R07411, EC 2.5.1.141). Catalysed by heme o synthase: ZYRO0F11990g.
  Heme O <=> Heme A. Heme O + H2O + 2 Acceptor <=> Heme A + 2 Reduced acceptor (R07412, EC 1.17.99.9). Catalysed by heme a synthase: ZYRO0G06908g.
  3-Phospho-D-glycerate <=> 3-Phospho-D-glyceroyl phosphate. ATP + 3-Phospho-D-glycerate <=> ADP + 3-Phospho-D-glyceroyl phosphate (R01512, EC 2.7.2.3). Catalysed by phosphoglycerate kinase: ZYRO0E04070g.
  3-Phospho-D-glycerate <=> 3-Phosphonooxypyruvate. 3-Phospho-D-glycerate + NAD+ <=> 3-Phosphonooxypyruvate + NADH + H+ (R01513, EC 1.1.1.95). Catalysed by D-3-phosphoglycerate dehydrogenase / 2-oxoglutarate reductase: ZYRO0C08932g.
  L-Serine <=> Pyruvate. L-Serine <=> Pyruvate + Ammonia (R00220, EC 4.3.1.17, 4.3.1.19). Catalysed by threonine dehydratase: ZYRO0B02772g; L-serine/L-threonine ammonia-lyase: ZYRO0F15774g, ZYRO0F18524g.
  L-Serine <=> O-Phospho-L-serine. O-Phospho-L-serine + H2O <=> L-Serine + Orthophosphate (R00582, EC 3.1.3.3). Catalysed by phosphoserine phosphatase: ZYRO0F01672g.
  O-Phospho-L-serine <=> 3-Phosphonooxypyruvate. O-Phospho-L-serine + 2-Oxoglutarate <=> 3-Phosphonooxypyruvate + L-Glutamate (R04173, EC 2.6.1.52). Catalysed by phosphoserine aminotransferase: ZYRO0D14652g.
  L-Serine <=> L-Cysteine. L-Serine + Hydrogen sulfide <=> L-Cysteine + H2O (R00891, EC 4.2.1.22). Catalysed by cystathionine beta-synthase: ZYRO0G07128g.
  L-Serine <=> L-Cystathionine. L-Serine + L-Homocysteine <=> L-Cystathionine + H2O (R01290, EC 4.2.1.22). Catalysed by cystathionine beta-synthase: ZYRO0G07128g.
  L-Cystathionine <=> L-Cysteine. L-Cystathionine + H2O <=> L-Cysteine + Ammonia + 2-Oxobutanoate (R01001, EC 4.4.1.1). Catalysed by cystathionine gamma-lyase: ZYRO0D05742g.
  L-Cystathionine <=> L-Homocysteine. L-Cystathionine + H2O <=> L-Homocysteine + Ammonia + Pyruvate (R01286, EC 4.4.1.13). Catalysed by cysteine-S-conjugate beta-lyase: ZYRO0G19162g.
  2-Oxo-5-methylthiopentanoic acid <=> Homomethionine. 2-Oxo-5-methylthiopentanoic acid + L-Amino acid <=> Homomethionine + 2-Oxo acid (R08622, EC 2.6.1.-). Catalysed by branched-chain amino acid aminotransferase: ZYRO0G00396g.
  L-Homocysteine <=> L-Methionine. 5-Methyltetrahydropteroyltri-L-glutamate + L-Homocysteine <=> Tetrahydropteroyltri-L-glutamate + L-Methionine (R04405, EC 2.1.1.14). Catalysed by 5-methyltetrahydropteroyltriglutamate--homocysteine methyltransferase: ZYRO0B03036g.
  L-Homocysteine <=> L-Methionine. S-Methyl-L-methionine + L-Homocysteine <=> 2 L-Methionine (R11063, EC 2.1.1.10). Catalysed by homocysteine S-methyltransferase: ZYRO0G14212g.
  2-Phospho-D-glycerate <=> Phosphoenolpyruvate. 2-Phospho-D-glycerate <=> Phosphoenolpyruvate + H2O (R00658, EC 4.2.1.11). Catalysed by enolase 1/2/3: ZYRO0C11814g.
  2-Phospho-D-glycerate <=> 3-Phospho-D-glycerate (R01518, EC 5.4.2.11). Catalysed by 2,3-bisphosphoglycerate-dependent phosphoglycerate mutase: ZYRO0A05324g, ZYRO0C10824g.
  Ammonia <=> L-Glutamine. L-Glutamine + H2O <=> L-Glutamate + Ammonia (R00256, EC 6.3.5.5). Catalysed by carbamoyl-phosphate synthase large subunit: ZYRO0G18128g; carbamoyl-phosphate synthase small subunit: ZYRO0F12276g; carbamoyl-phosphate synthase / aspartate carbamoyltransferase: ZYRO0D03300g.
  L-Proline <=> (S)-1-Pyrroline-5-carboxylate. L-Proline + NAD+ <=> (S)-1-Pyrroline-5-carboxylate + NADH + H+ (R01248, EC 1.5.1.2). Catalysed by pyrroline-5-carboxylate reductase: ZYRO0D01782g.
  L-Proline <=> (S)-1-Pyrroline-5-carboxylate. L-Proline + NADP+ <=> (S)-1-Pyrroline-5-carboxylate + NADPH + H+ (R01251, EC 1.5.1.2). Catalysed by pyrroline-5-carboxylate reductase: ZYRO0D01782g.
  L-Proline <=> (S)-1-Pyrroline-5-carboxylate. L-Proline + Quinone <=> (S)-1-Pyrroline-5-carboxylate + Hydroquinone (R01253, EC 1.5.5.2). Catalysed by proline dehydrogenase: ZYRO0F13970g.
  ATP + Glycerol <=> ADP + sn-Glycerol 3-phosphate (R00847, EC 2.7.1.30). Catalysed by glycerol kinase: ZYRO0G07700g.
  Links sn-Glycerol 3-phosphate and Glycerol. sn-Glycerol 3-phosphate + H2O <=> Glycerol + Orthophosphate (R00841, EC 3.1.3.21). Catalysed by glycerol-1-phosphatase: ZYRO0C08184g.
  ATP + Glycerone <=> ADP + Glycerone phosphate (R01011, EC 2.7.1.29). Catalysed by triose/dihydroxyacetone kinase / FAD-AMP lyase (cyclizing): ZYRO0B14432g.
  ADP <=> ATP. ATP + H2O <=> ADP + Orthophosphate (R00086, EC 3.6.1.5). Catalysed by Golgi apyrase: ZYRO0D09570g.
  Links 1-Acylglycerol and Glycerol. 1-Acylglycerol + H2O <=> Glycerol + Fatty acid (R01351, EC 3.1.1.23). Catalysed by acylglycerol lipase: ZYRO0G03696g.
  Links D-Glyceraldehyde and D-Glycerate. D-Glyceraldehyde + NAD+ + H2O <=> D-Glycerate + NADH + H+ (R01752, EC 1.2.1.3). Catalysed by aldehyde dehydrogenase (NAD+): ZYRO0A07216g, ZYRO0A07238g, ZYRO0C00484g, ZYRO0C08646g.
  Links Glycerol and Glycerone. Glycerol + NADP+ <=> Glycerone + NADPH + H+ (R01039, EC 1.1.1.156). Catalysed by glycerol 2-dehydrogenase (NADP+): ZYRO0F10032g.
  Links Triacylglycerol and 1,2-Diacyl-sn-glycerol. Triacylglycerol + H2O <=> 1,2-Diacyl-sn-glycerol + Fatty acid (R02250, EC 3.1.1.3). Catalysed by triacylglycerol lipase: ZYRO0F16236g; TAG lipase / steryl ester hydrolase / phospholipase A2 / LPA acyltransferase: ZYRO0G14520g; TAG lipase / lysophosphatidylethanolamine acyltransferase: ZYRO0C01166g; lipase ATG15: ZYRO0D08338g.
  1,2-Diacyl-sn-glycerol <=> Phosphatidate. Phosphatidate + H2O <=> 1,2-Diacyl-sn-glycerol + Orthophosphate (R02239, EC 3.1.3.4). Catalysed by phosphatidate phosphatase LPIN: ZYRO0A07370g; diacylglycerol diphosphate phosphatase / phosphatidate phosphatase: ZYRO0F17270g, ZYRO0G16610g.
  CDP-diacylglycerol <=> Phosphatidylserine. CDP-diacylglycerol + L-Serine <=> CMP + Phosphatidylserine (R01800, EC 2.7.8.8). Catalysed by CDP-diacylglycerol---serine O-phosphatidyltransferase: ZYRO0C05962g.
  Phosphatidylserine <=> Phosphatidylethanolamine. Phosphatidylserine <=> Phosphatidylethanolamine + CO2 (R02055, EC 4.1.1.65). Catalysed by phosphatidylserine decarboxylase: ZYRO0F01760g, ZYRO0G04950g.
  Phosphatidylethanolamine <=> Phosphatidate. Phosphatidylethanolamine + H2O <=> Ethanolamine + Phosphatidate (R02051, EC 3.1.4.4). Catalysed by phospholipase D1/2: ZYRO0F13486g.
  Phosphatidate <=> CDP-diacylglycerol. CTP + Phosphatidate <=> Diphosphate + CDP-diacylglycerol (R01799, EC 2.7.7.41). Catalysed by phosphatidate cytidylyltransferase: ZYRO0A03872g.
  Phosphatidylcholine <=> Phosphatidate. Phosphatidylcholine + H2O <=> Phosphatidate + Choline (R01310, EC 3.1.4.4). Catalysed by phospholipase D1/2: ZYRO0F13486g.
  Phosphatidate <=> 1-Acyl-sn-glycerol 3-phosphate. Phosphatidate + CoA <=> 1-Acyl-sn-glycerol 3-phosphate + Acyl-CoA (R02241, EC 2.3.1.51). Catalysed by lysophosphatidate acyltransferase: ZYRO0B07326g; lysophospholipid acyltransferase: ZYRO0D14212g; TAG lipase / steryl ester hydrolase / phospholipase A2 / LPA acyltransferase: ZYRO0G14520g; 1-acylglycerol-3-phosphate O-acyltransferase: ZYRO0B04334g.
  Links 1,2-Diacyl-sn-glycerol and Triacylglycerol. Phospholipid + 1,2-Diacyl-sn-glycerol <=> Lysophospholipid + Triacylglycerol (R05333, EC 2.3.1.158). Catalysed by phospholipid:diacylglycerol acyltransferase: ZYRO0C05478g.
  1,2-Diacyl-sn-glycerol <=> Phosphatidate. CTP + 1,2-Diacyl-sn-glycerol <=> CDP + Phosphatidate (R09944, EC 2.7.1.174). Catalysed by diacylglycerol kinase (CTP): ZYRO0F12540g.
  Phosphatidylcholine <=> (9Z,12Z,15Z)-Octadecatrienoic acid. Phosphatidylcholine + H2O <=> 1-Acyl-sn-glycero-3-phosphocholine + (9Z,12Z,15Z)-Octadecatrienoic acid (R07859, EC 3.1.1.4). Catalysed by TAG lipase / steryl ester hydrolase / phospholipase A2 / LPA acyltransferase: ZYRO0G14520g.
  Phosphatidylethanolamine <=> Phosphatidyl-N-methylethanolamine. S-Adenosyl-L-methionine + Phosphatidylethanolamine <=> S-Adenosyl-L-homocysteine + Phosphatidyl-N-methylethanolamine (R02056, EC 2.1.1.17). Catalysed by phosphatidylethanolamine/phosphatidyl-N-methylethanolamine N-methyltransferase: ZYRO0G02222g; phosphatidylethanolamine N-methyltransferase: ZYRO0G07260g.
  Phosphatidyl-N-methylethanolamine <=> Phosphatidyl-N-dimethylethanolamine. S-Adenosyl-L-methionine + Phosphatidyl-N-methylethanolamine <=> S-Adenosyl-L-homocysteine + Phosphatidyl-N-dimethylethanolamine (R03424, EC 2.1.1.71). Catalysed by phosphatidylethanolamine/phosphatidyl-N-methylethanolamine N-methyltransferase: ZYRO0G02222g.
  Phosphatidyl-N-dimethylethanolamine <=> Phosphatidylcholine. S-Adenosyl-L-methionine + Phosphatidyl-N-dimethylethanolamine <=> S-Adenosyl-L-homocysteine + Phosphatidylcholine (R01320, EC 2.1.1.71). Catalysed by phosphatidylethanolamine/phosphatidyl-N-methylethanolamine N-methyltransferase: ZYRO0G02222g.
  ADP <=> ATP. ATP + NDP <=> ADP + Nucleoside triphosphate (R00331, EC 2.7.4.6). Catalysed by nucleoside-diphosphate kinase: ZYRO0F00814g.
  L-Ornithine <=> L-Glutamate 5-semialdehyde. L-Ornithine + 2-Oxoglutarate <=> L-Glutamate 5-semialdehyde + L-Glutamate (R00667, EC 2.6.1.13). Catalysed by ornithine--oxo-acid transaminase: ZYRO0B14058g.
  L-Glutamate 5-semialdehyde <=> L-Glutamyl 5-phosphate. L-Glutamate 5-semialdehyde + Orthophosphate + NADP+ <=> L-Glutamyl 5-phosphate + NADPH + H+ (R03313, EC 1.2.1.41). Catalysed by glutamate-5-semialdehyde dehydrogenase: ZYRO0D05148g.
  L-Glutamate 5-semialdehyde <=> N-Acetyl-L-glutamate 5-semialdehyde. Acetyl-CoA + L-Glutamate 5-semialdehyde <=> CoA + N-Acetyl-L-glutamate 5-semialdehyde (R12085, EC 2.3.1.271). Catalysed by L-glutamate-5-semialdehyde N-acetyltransferase: ZYRO0F07062g.
  N-Acetyl-L-glutamate 5-semialdehyde <=> N-Acetyl-L-glutamate 5-phosphate. N-Acetyl-L-glutamate 5-semialdehyde + Orthophosphate + NADP+ <=> N-Acetyl-L-glutamate 5-phosphate + NADPH + H+ (R03443, EC 1.2.1.38). Catalysed by N-acetyl-gamma-glutamyl-phosphate reductase / acetylglutamate kinase: ZYRO0C08404g.
  L-Ornithine <=> Putrescine. L-Ornithine <=> Putrescine + CO2 (R00670, EC 4.1.1.17). Catalysed by ornithine decarboxylase: ZYRO0B13112g.
  N-Methylputrescine <=> 1-Methylpyrrolinium. N-Methylputrescine + Oxygen + H+ <=> 1-Methylpyrrolinium + Hydrogen peroxide + Ammonia (R04027, EC 1.4.3.21). Catalysed by primary-amine oxidase: ZYRO0B02112g.
  S-Adenosylmethioninamine + Putrescine <=> Spermidine. S-Adenosylmethioninamine + Putrescine <=> 5'-Methylthioadenosine + Spermidine (R01920, EC 2.5.1.16). Catalysed by spermidine synthase: ZYRO0C16412g.
  sn-Glycerol 3-phosphate <=> Glycerone phosphate. sn-Glycerol 3-phosphate + NAD+ <=> Glycerone phosphate + NADH + H+ (R00842, EC 1.1.1.8). Catalysed by glycerol-3-phosphate dehydrogenase (NAD+): ZYRO0A05390g.
